Nucleotide interconversion in Helicobacter pylori NQ4044
Subsystem of AGORA2 Helicobacter pylori NQ4044, a genome-scale metabolic model of Helicobacter pylori NQ4044, version 2.01. It holds 52 reactions and 30 genes.
Reactions are grouped by the subsystem they have in other AGORA2 strains.

1. 2,3-Cyclic UMP 3-nucleotidohydrolase (23PDE2), EC 3.1.4.16
   2,3-cyclic UMP(1-) + H2O -> 3-UMP(2-) + H+  (cytoplasm)
   Genes: AYS04_RS00925 or WP_001228611.1

2. 2,3-Cyclic CMP 3-nucleotidohydrolase (23PDE4), EC 3.1.4.16
   2,3-Cyclic CMP + H2O -> 3-cmp + H+  (cytoplasm)
   Genes: AYS04_RS00925 or WP_001228611.1

3. 2,3-Cyclic AMP 3-nucleotidohydrolase (23PDE7), EC 3.1.4.16
   2,3-Cyclic AMP + H2O -> 3-AMP(2-) + H+  (cytoplasm)
   Genes: AYS04_RS00925 or WP_001228611.1

4. 2,3-Cyclic GMP 3-nucleotidohydrolase (23PDE9), EC 3.1.4.16
   2,3-Cyclic GMP + H2O -> 3-GMP + H+  (cytoplasm)
   Genes: WP_001228611.1 or AYS04_RS00925

5. Adenylate Kinase (ADK1), EC 2.7.4.3
   AMP + ATP <-> 2 ADP  (cytoplasm)
   Genes: 992028.3.840_17.peg

6. adenylate kinase (Inorganic triphosphate) (ADK2), EC 2.7.4.3
   AMP + triphosphate(5-) <-> ADP + Diphosphate  (cytoplasm)
   Genes: AYS04_RS04055 or WP_000811282.1

7. Adentylate Kinase (GTP) (ADK3), EC 2.7.4.10, 2.7.4.4
   AMP + GTP <-> ADP + GDP  (cytoplasm)
   Genes: 992028.3.840_17.peg

8. Adenosine Kinase (ADNK1), EC 2.7.1.20, 2.7.1.74
   Adenosine + ATP -> ADP + AMP + H+  (cytoplasm)
   Genes: WP_000601283.1 or AYS04_RS05120

9. 3, 5-Bisphosphate Nucleotidase (BPNT), EC 3.1.3.7, 3.1.3.97
   H2O + adenosine 3,5-bismonophosphate(4-) -> AMP + phosphate  (cytoplasm)

10. Cytidylate Kinase (CMP) (CYTK1), EC 2.7.4.14, 2.7.4.25
   ATP + CMP <-> ADP + CDP  (cytoplasm)

11. adenylate kinase (CTP) (ADK5)
   AMP + CTP <-> ADP + CDP  (cytoplasm)
   Genes: 992028.3.840_17.peg

12. Nucleoside-Diphosphate Kinase (ATP:CDP) (NDPK3), EC 2.7.4.6
   ATP + CDP <-> ADP + CTP  (cytoplasm)
   Genes: AYS04_RS01515 or ndk

13. dCTP deaminase (DCTPD2), EC 3.5.4.13
   CTP + H2O + H+ -> Ammonium + UTP  (cytoplasm)
   Genes: WP_000523112.1 or AYS04_RS03075

14. CTP Synthase (NH3) (CTPS1), EC 6.3.4.2
   ATP + Ammonium + UTP -> ADP + CTP + 2 H+ + phosphate  (cytoplasm)
   Genes: AYS04_RS02235

15. Nucleoside-Diphosphate Kinase (ATP:UDP) (NDPK2), EC 2.7.4.6
   ATP + UDP <-> ADP + UTP  (cytoplasm)
   Genes: 992028.3.314_16.peg

16. Uridine triphosphate:AMP phosphotransferase (UTPATPT), EC 2.7.4.10
   AMP + UTP <-> ADP + UDP  (cytoplasm)
   Genes: 992028.3.840_17.peg

17. Ribonucleoside-Diphosphate Reductase (CDP) (RNDR3), EC 1.17.4.1
   CDP + Reduced thioredoxin -> dCDP + H2O + Oxidized thioredoxin  (cytoplasm)
   Genes: AYS04_RS03035 or AYS04_RS04360

18. adenylate kinase (dCTP) (ADK8)
   AMP + dCTP <-> ADP + dCDP  (cytoplasm)
   Genes: 992028.3.840_17.peg

19. Nucleoside-Diphosphate Kinase (ATP:dCDP) (NDPK7), EC 2.7.4.6
   ATP + dCDP <-> ADP + dCTP  (cytoplasm)
   Genes: AYS04_RS01515 or ndk

20. dCTP deaminase (DCTPD), EC 3.5.4.13
   dCTP + H2O + H+ -> dUTP + Ammonium  (cytoplasm)
   Genes: AYS04_RS03075 or WP_000523112.1

21. adenylate kinase (dUTP) (ADK11)
   AMP + dUTP <-> ADP + dUDP  (cytoplasm)
   Genes: 992028.3.840_17.peg

22. Nucleoside-Diphosphate Kinase (ATP:dUDP) (NDPK6), EC 2.7.4.6
   ATP + dUDP <-> ADP + dUTP  (cytoplasm)
   Genes: AYS04_RS01515 or ndk

23. ATP:dUMP Phosphotransferase (URIDK3), EC 3.2.1.18
   ATP + dUMP <-> ADP + dUDP  (cytoplasm)
   Genes: WP_000551221.1 or AYS04_RS02130 or WP_000289711.1

24. Deoxyguanylate Kinase (dGMP:ATP) (DGK1), EC 2.7.4.12, 2.7.4.13, 2.7.4.8
   ATP + dGMP <-> ADP + dGDP  (cytoplasm)
   Genes: AYS04_RS02130 or WP_000551221.1 or AYS04_RS02130 or WP_000551221.1

25. adenylate kinase (dGTP) (ADK9)
   AMP + dGTP <-> ADP + dGDP  (cytoplasm)
   Genes: 992028.3.840_17.peg

26. Nucleoside-Diphosphate Kinase (ATP:dGDP) (NDPK5), EC 2.7.4.6
   ATP + dGDP <-> ADP + dGTP  (cytoplasm)
   Genes: AYS04_RS01515 or ndk

27. Deoxyuridine Phosphorylase (DURIPP), EC 2.4.2.1, 2.4.2.2, 2.4.2.3, 2.4.2.4
   Deoxyuridine + phosphate <-> 2-Deoxy-D-ribose 1-phosphate + uracil  (cytoplasm)
   Genes: AYS04_RS06530 or WP_000922999.1 or WP_000725376.1 or WP_000187663.1

28. Nucleoside-Diphosphate Kinase (ATP:GDP) (NDPK1), EC 2.7.4.6
   ATP + GDP <-> ADP + GTP  (cytoplasm)
   Genes: AYS04_RS01515 or ndk

29. Nucleoside-Diphosphate Kinase (ATP:DIDP) (NDPK10), EC 2.7.4.6
   ATP + dIDP <-> ADP + dITP(4-)  (cytoplasm)
   Genes: ndk

30. Nucleoside-Diphosphate Kinase (ATP:IDP) (NDPK9), EC 2.7.4.6
   ATP + IDP(3-) <-> ADP + ITP(3-)  (cytoplasm)
   Genes: AYS04_RS01515 or ndk

31. ATP:nucleoside-phosphate phosphotransferase (NPPH)
   ATP + Nucleoside phosphate <-> ADP + Nucleoside diphosphate  (cytoplasm)
   Genes: WP_000551221.1 or AYS04_RS02130

32. guanosine-3,5-bis(diphosphate) 3-diphosphatase (PPGPPDP), EC 3.1.7.2
   H2O + Guanosine 3,5-bis(diphosphate) -> GDP + Diphosphate  (cytoplasm)
   Genes: AYS04_RS04835

33. Purine-Nucleoside Phosphorylase (Adenosine) (PUNP1), EC 2.4.2.1
   Adenosine + phosphate <-> Adenine + alpha-D-Ribose 1-phosphate  (cytoplasm)
   Genes: AYS04_RS06530 or WP_000187663.1 or WP_000922999.1 or WP_000725376.1

34. Purine-Nucleoside Phosphorylase (Xanthosine) (PUNP7), EC 2.4.2.-, 2.4.2.1
   phosphate + xanthosine <-> alpha-D-Ribose 1-phosphate + Xanthine  (cytoplasm)
   Genes: AYS04_RS06530 or WP_000187663.1 or WP_000725376.1 or WP_000922999.1

35. Ribonucleoside-Diphosphate Reductase (ADP) (RNDR1), EC 1.17.4.1
   ADP + Reduced thioredoxin -> dADP + H2O + Oxidized thioredoxin  (cytoplasm)
   Genes: AYS04_RS03035 or AYS04_RS04360

36. adenylate kinase (dATP) (ADK7)
   AMP + dATP <-> ADP + dADP  (cytoplasm)
   Genes: 992028.3.840_17.peg

37. guanylate kinase (GMPdATP) (GK2), EC 2.7.4.8
   dATP + GMP <-> dADP + GDP  (cytoplasm)
   Genes: AYS04_RS02130 or WP_000551221.1

38. Nucleoside-Diphosphate Kinase (ATP:dADP) (NDPK8), EC 2.7.4.6
   ATP + dADP <-> ADP + dATP  (cytoplasm)
   Genes: AYS04_RS01515 or ndk

39. ATP:AMP Phosphotransferase Ec:2.7.4.11 (r0345)
   ATP + dAMP(2-) <-> ADP + dADP  (cytoplasm)
   Genes: WP_000811282.1 or AYS04_RS04055

40. Ribonucleoside-Diphosphate Reductase (GDP) (RNDR2), EC 1.17.4.1
   GDP + Reduced thioredoxin -> dGDP + H2O + Oxidized thioredoxin  (cytoplasm)
   Genes: AYS04_RS03035 or AYS04_RS04360

41. Ribonucleoside-Diphosphate Reductase (UDP) (RNDR4), EC 1.17.4.1
   Reduced thioredoxin + UDP -> dUDP + H2O + Oxidized thioredoxin  (cytoplasm)
   Genes: AYS04_RS03035 or AYS04_RS04360

42. Sulfate Adenylyltransferase (SADT), EC 2.7.7.4
   ATP + H+ + sulfate -> 5-adenylyl sulfate(2-) + Diphosphate  (cytoplasm)
   Genes: 992028.3.1049_11.peg or 992028.3.695_11.peg

43. Thymidylate Synthase (TMDS), EC 2.1.1.45
   dUMP + 5,10-Methylenetetrahydrofolate -> 7,8-Dihydrofolate + dTMP  (cytoplasm)

44. DTMP Kinase (DTMPK), EC 2.7.4.12, 2.7.4.13, 2.7.4.9
   ATP + dTMP -> ADP + dTDP  (cytoplasm)
   Genes: AYS04_RS08050 or WP_000289711.1

45. adenylate kinase (dTTP) (ADK10)
   AMP + dTTP <-> ADP + dTDP  (cytoplasm)
   Genes: 992028.3.840_17.peg

46. Nucleoside-Diphosphate Kinase (ATP:dTDP) (NDPK4), EC 2.7.4.6
   ATP + dTDP <-> ADP + dTTP  (cytoplasm)
   Genes: AYS04_RS01515 or ndk

47. UMP Kinase (UMPK), EC 2.7.4.14, 2.7.4.22, 2.7.4.4
   ATP + UMP <-> ADP + UDP  (cytoplasm)
   Genes: WP_000811282.1 or AYS04_RS04055 or AYS04_RS02130 or WP_000551221.1

48. Adenylosuccinate Synthase (ADSS), EC 6.3.4.4
   L-aspartate + GTP + IMP -> N6-(1,2-Dicarboxyethyl)-AMP + GDP + 2 H+ + phosphate  (cytoplasm)
   Genes: 992028.3.372.peg

49. Guanylate Kinase (GMP:ATP) (GK1), EC 2.7.4.8
   ATP + GMP <-> ADP + GDP  (cytoplasm)
   Genes: WP_000551221.1 or AYS04_RS02130 or WP_000551221.1 or AYS04_RS02130

50. GMP Reductase (GMPR), EC 1.7.1.7
   GMP + 2 H+ + NADPH -> IMP + NADP+ + Ammonium  (cytoplasm)
   Genes: 992028.3.1135.peg

51. IMP Dehydrogenase (IMPD), EC 1.1.1.205
   H2O + IMP + NAD+ -> H+ + NADH + Xanthosine 5-phosphate  (cytoplasm)
   Genes: 992028.3.677_19.peg

52. GMP Synthase (GMPS2), EC 6.3.5.2
   ATP + L-glutamine + H2O + Xanthosine 5-phosphate -> AMP + L-glutamate + GMP + 2 H+ + Diphosphate  (cytoplasm)
   Genes: 992028.3.1067_17.peg

Genes: AYS04_RS00925, WP_001228611.1, 992028.3.840_17.peg, AYS04_RS04055, WP_000811282.1, WP_000601283.1, AYS04_RS05120, 992028.3.372.peg, AYS04_RS02235, AYS04_RS03075, WP_000523112.1, AYS04_RS02130, WP_000551221.1, AYS04_RS08050, WP_000289711.1, AYS04_RS06530, WP_000922999.1, WP_000725376.1, WP_000187663.1, 992028.3.1135.peg, 992028.3.1067_17.peg, 992028.3.677_19.peg, AYS04_RS01515, ndk, 992028.3.314_16.peg, AYS04_RS04835, AYS04_RS03035, AYS04_RS04360, 992028.3.1049_11.peg, 992028.3.695_11.peg